One subsystem of C_comes_ATCC27758 (cumbof/muODE), a genome-scale metabolic model of an organism or community that the file does not name: 40 reactions and 10 genes.

1. 2-phospho-D-glycerate hydro-lyase (phosphoenolpyruvate-forming), EC 4.2.1.11
   2-Phospho-D-glycerate <-> H2O + Phosphoenolpyruvate  (cytosol)

2. ATP:pyruvate 2-O-phosphotransferase, EC 2.7.1.40
   H+ + ADP + Phosphoenolpyruvate -> Pyruvate + ATP  (cytosol)
   Genes: NZ_DS499550_1_116

3. GTP:pyruvate 2-O-phosphotransferase, EC 2.7.1.40
   H+ + Phosphoenolpyruvate + GDP -> Pyruvate + GTP  (cytosol)
   Genes: NZ_DS499550_1_116

4. CTP:pyruvate 2-O-phosphotransferase, EC 2.7.1.40
   H+ + Phosphoenolpyruvate + CDP -> Pyruvate + CTP  (cytosol)
   Genes: NZ_DS499550_1_116

5. CTP:D-fructose-6-phosphate 1-phosphotransferase, EC 2.7.1.11
   CTP + D-fructose-6-phosphate -> H+ + CDP + D-fructose-1,6-bisphosphate  (cytosol)
   Genes: NZ_DS499516_1_199 or NZ_DS499544_1_61

6. D-fructose-1,6-bisphosphate D-glyceraldehyde-3-phosphate-lyase (glycerone-phosphate-forming), EC 4.1.2.13
   D-fructose-1,6-bisphosphate <-> Glycerone-phosphate + Glyceraldehyde3-phosphate  (cytosol)
   Genes: NZ_DS499537_1_43

7. D-glyceraldehyde-3-phosphate aldose-ketose-isomerase, EC 5.3.1.1
   Glyceraldehyde3-phosphate <-> Glycerone-phosphate  (cytosol)
   Genes: NZ_DS499549_1_98

8. Sedoheptulose 1,7-bisphosphate D-glyceraldehyde-3-phosphate-lyase, EC 4.1.2.13
   Sedoheptulose 1,7-bisphosphate <-> Glycerone-phosphate + D-Erythrose4-phosphate  (cytosol)
   Genes: NZ_DS499537_1_43

9. D-Fructose 1-phosphate D-glyceraldehyde-3-phosphate-lyase, EC 4.1.2.13
   D-fructose-1-phosphate <-> Glycerone-phosphate + D-Glyceraldehyde  (cytosol)
   Genes: NZ_DS499537_1_43

10. beta-D-fructose-1,6-bisphosphate D-glyceraldehyde-3-phosphate-lyase (glycerone-phosphate-forming), EC 4.1.2.13
   1,6-di-O-phosphonato-beta-D-fructofuranose <-> Glycerone-phosphate + Glyceraldehyde3-phosphate  (cytosol)
   Genes: NZ_DS499537_1_43

11. D-Glyceraldehyde-3-phosphate:NAD+ oxidoreductase(phosphorylating), EC 1.2.1.12
   Phosphate + NAD + Glyceraldehyde3-phosphate <-> H+ + NADH + 1,3-Bisphospho-D-glycerate  (cytosol)
   Genes: NZ_DS499537_1_16

12. ATP:3-phospho-D-glycerate 1-phosphotransferase, EC 2.7.2.3
   ATP + 3-Phosphoglycerate <-> ADP + 1,3-Bisphospho-D-glycerate  (cytosol)
   Genes: NZ_DS499549_1_99

13. 3-phospho-D-glycerate 1,2-phosphomutase, EC 5.4.2.11
   H+ + 1,3-Bisphospho-D-glycerate -> DPG  (cytosol)

14. 2,3-bisphospho-D-glycerate 2-phosphohydrolase, EC 5.4.2.11
   H2O + DPG -> 2 H+ + Phosphate + 3-Phosphoglycerate  (cytosol)

15. 2-Phospho-D-glycerate 2,3-phosphomutase, EC 5.4.2.12
   2-Phospho-D-glycerate <-> 3-Phosphoglycerate  (cytosol)
   Genes: NZ_DS499527_1_10 or NZ_DS499549_1_97

16. CTP:Sedoheptulose 7-phosphate 1-phosphotransferase, EC 2.7.1.11
   CTP + Sedoheptulose7-phosphate -> H+ + CDP + Sedoheptulose 1,7-bisphosphate  (cytosol)
   Genes: NZ_DS499516_1_199 or NZ_DS499544_1_61

17. CTP:D-Tagatose 6-phosphate 1-phosphotransferase, EC 2.7.1.11
   CTP + D-Tagatose 6-phosphate -> H+ + CDP + D-Tagatose 1,6-biphosphate  (cytosol)
   Genes: NZ_DS499516_1_199 or NZ_DS499544_1_61

18. CTP:D-fructose-6-phosphate 1-phosphotransferase, EC 2.7.1.11
   CTP + 6-O-phosphonato-beta-D-fructofuranose -> H+ + CDP + 1,6-di-O-phosphonato-beta-D-fructofuranose  (cytosol)
   Genes: NZ_DS499516_1_199 or NZ_DS499544_1_61

19. UTP:pyruvate 2-O-phosphotransferase, EC 2.7.1.40
   H+ + UDP + Phosphoenolpyruvate -> Pyruvate + UTP  (cytosol)
   Genes: NZ_DS499550_1_116

20. UTP:D-fructose-6-phosphate 1-phosphotransferase, EC 2.7.1.11
   UTP + D-fructose-6-phosphate -> H+ + UDP + D-fructose-1,6-bisphosphate  (cytosol)
   Genes: NZ_DS499516_1_199 or NZ_DS499544_1_61

21. UTP:Sedoheptulose 7-phosphate 1-phosphotransferase, EC 2.7.1.11
   UTP + Sedoheptulose7-phosphate -> H+ + UDP + Sedoheptulose 1,7-bisphosphate  (cytosol)
   Genes: NZ_DS499516_1_199 or NZ_DS499544_1_61

22. UTP:D-Tagatose 6-phosphate 1-phosphotransferase, EC 2.7.1.11
   UTP + D-Tagatose 6-phosphate -> H+ + UDP + D-Tagatose 1,6-biphosphate  (cytosol)
   Genes: NZ_DS499516_1_199 or NZ_DS499544_1_61

23. UTP:D-fructose-6-phosphate 1-phosphotransferase, EC 2.7.1.11
   UTP + 6-O-phosphonato-beta-D-fructofuranose -> H+ + UDP + 1,6-di-O-phosphonato-beta-D-fructofuranose  (cytosol)
   Genes: NZ_DS499516_1_199 or NZ_DS499544_1_61

24. ITP:pyruvate 2-O-phosphotransferase, EC 2.7.1.40
   H+ + Phosphoenolpyruvate + IDP -> Pyruvate + ITP  (cytosol)
   Genes: NZ_DS499550_1_116

25. ITP:D-fructose-6-phosphate 1-phosphotransferase, EC 2.7.1.11
   ITP + D-fructose-6-phosphate -> H+ + IDP + D-fructose-1,6-bisphosphate  (cytosol)
   Genes: NZ_DS499516_1_199 or NZ_DS499544_1_61

26. ITP:Sedoheptulose 7-phosphate 1-phosphotransferase, EC 2.7.1.11
   ITP + Sedoheptulose7-phosphate -> H+ + IDP + Sedoheptulose 1,7-bisphosphate  (cytosol)
   Genes: NZ_DS499516_1_199 or NZ_DS499544_1_61

27. ITP:D-Tagatose 6-phosphate 1-phosphotransferase, EC 2.7.1.11
   ITP + D-Tagatose 6-phosphate -> H+ + IDP + D-Tagatose 1,6-biphosphate  (cytosol)
   Genes: NZ_DS499516_1_199 or NZ_DS499544_1_61

28. ITP:D-fructose-6-phosphate 1-phosphotransferase, EC 2.7.1.11
   ITP + 6-O-phosphonato-beta-D-fructofuranose -> H+ + IDP + 1,6-di-O-phosphonato-beta-D-fructofuranose  (cytosol)
   Genes: NZ_DS499516_1_199 or NZ_DS499544_1_61

29. dATP:pyruvate 2-O-phosphotransferase, EC 2.7.1.40
   H+ + Phosphoenolpyruvate + dADP -> Pyruvate + dATP  (cytosol)
   Genes: NZ_DS499550_1_116

30. dGTP:pyruvate 2-O-phosphotransferase, EC 2.7.1.40
   H+ + Phosphoenolpyruvate + dGDP -> Pyruvate + dGTP  (cytosol)
   Genes: NZ_DS499550_1_116

31. NTP:pyruvate O2-phosphotransferase, EC 2.7.1.40
   H+ + Phosphoenolpyruvate + NDP -> Pyruvate + NTP  (cytosol)
   Genes: NZ_DS499550_1_116

32. D-glucose-6-phosphate aldose-ketose-isomerase, EC 5.3.1.9
   D-glucose-6-phosphate <-> D-fructose-6-phosphate  (cytosol)
   Genes: NZ_DS499525_1_10

33. ATP:D-fructose-6-phosphate 1-phosphotransferase, EC 2.7.1.11
   ATP + D-fructose-6-phosphate -> H+ + ADP + D-fructose-1,6-bisphosphate  (cytosol)
   Genes: NZ_DS499516_1_199 or NZ_DS499544_1_61

34. beta-D-Glucose 6-phosphate ketol-isomerase, EC 5.3.1.9
   beta-D-Glucose 6-phosphate <-> D-fructose-6-phosphate  (cytosol)
   Genes: NZ_DS499525_1_10

35. ATP:Sedoheptulose 7-phosphate 1-phosphotransferase, EC 2.7.1.11
   ATP + Sedoheptulose7-phosphate -> H+ + ADP + Sedoheptulose 1,7-bisphosphate  (cytosol)
   Genes: NZ_DS499516_1_199 or NZ_DS499544_1_61

36. alpha-D-Glucose 6-phosphate ketol-isomerase, EC 5.3.1.9
   D-glucose-6-phosphate <-> beta-D-Glucose 6-phosphate  (cytosol)
   Genes: NZ_DS499525_1_10

37. ATP:D-tagatose-6-phosphate 1-phosphotransferase, EC 2.7.1.11
   ATP + D-Tagatose 6-phosphate -> H+ + ADP + D-Tagatose 1,6-biphosphate  (cytosol)
   Genes: NZ_DS499516_1_199 or NZ_DS499544_1_61

38. 3-Phospho-D-erythronate hydro-lyase, EC 4.2.1.11
   3-Phospho-D-erythronate <-> H2O + Phosphoenol-4-deoxy-3-tetrulosonate  (cytosol)

39. alpha-D-Glucose 6-phosphate ketol-isomerase, EC 5.3.1.9
   6-O-phosphonato-alpha-D-glucopyranose <-> 6-O-phosphonato-beta-D-fructofuranose  (cytosol)
   Genes: NZ_DS499525_1_10

40. ATP:D-fructose-6-phosphate 1-phosphotransferase, EC 2.7.1.11
   ATP + 6-O-phosphonato-beta-D-fructofuranose -> H+ + ADP + 1,6-di-O-phosphonato-beta-D-fructofuranose  (cytosol)
   Genes: NZ_DS499516_1_199 or NZ_DS499544_1_61

Subsystem: glycolysis I (from glucose 6-phosphate)